A KEGG organism pathway
Organism: Acromyrmex echinatior (Panamanian leafcutter ant) (Eukaryotes > Animals > Insects > Hymenoptera) (part 1 of 9)
The steps and any description are KEGG's general ones. This genome's genes are matched to them by orthology.

## Reaction sequence 1
1. Acetyl-[acyl-carrier protein] + Malonyl-[acyl-carrier protein] <=> Acetoacetyl-[acp]. Acetyl-[acyl-carrier protein] + Malonyl-[acyl-carrier protein] <=> Acetoacetyl-[acp] + CO2 + Acyl-carrier protein (R04355, EC 2.3.1.179, 2.3.1.85). Catalysed by fatty acid synthase, animal type: 105145358, 105145528, FASN1 (105151862), 105153178, 105153179, 105153181; 3-oxoacyl-[acyl-carrier-protein] synthase II: 105145368, 105149068, 105153180.
2. Acetoacetyl-[acp] <=> (3R)-3-Hydroxybutanoyl-[acyl-carrier protein]. (3R)-3-Hydroxybutanoyl-[acyl-carrier protein] + NADP+ <=> Acetoacetyl-[acp] + NADPH + H+ (R04533, EC 2.3.1.85). Catalysed by fatty acid synthase, animal type: 105145358, 105145528, FASN1, 105153178, 105153179, 105153181.
3. (3R)-3-Hydroxybutanoyl-[acyl-carrier protein] <=> But-2-enoyl-[acyl-carrier protein]. (3R)-3-Hydroxybutanoyl-[acyl-carrier protein] <=> But-2-enoyl-[acyl-carrier protein] + H2O (R04428, EC 2.3.1.85). Catalysed by fatty acid synthase, animal type: 105145358, 105145528, FASN1, 105153178, 105153179, 105153181.
4. But-2-enoyl-[acyl-carrier protein] <=> Butyryl-[acp]. Butyryl-[acp] + NADP+ <=> But-2-enoyl-[acyl-carrier protein] + NADPH + H+ (R04430, EC 2.3.1.85, 1.3.1.-). Catalysed by fatty acid synthase, animal type: 105145358, 105145528, FASN1, 105153178, 105153179, 105153181; mitochondrial enoyl-[acyl-carrier protein] reductase / trans-2-enoyl-CoA reductase: 105148680.
5. Butyryl-[acp] + Malonyl-[acyl-carrier protein] <=> 3-Oxohexanoyl-[acp]. Butyryl-[acp] + Malonyl-[acyl-carrier protein] <=> 3-Oxohexanoyl-[acp] + CO2 + Acyl-carrier protein (R04952, EC 2.3.1.179, 2.3.1.85). Catalysed by fatty acid synthase, animal type: 105145358, 105145528, FASN1, 105153178, 105153179, 105153181; 3-oxoacyl-[acyl-carrier-protein] synthase II: 105145368, 105149068, 105153180.
6. 3-Oxohexanoyl-[acp] <=> (3R)-3-Hydroxyhexanoyl-[acyl-carrier protein]. (3R)-3-Hydroxyhexanoyl-[acyl-carrier protein] + NADP+ <=> 3-Oxohexanoyl-[acp] + NADPH + H+ (R04953, EC 2.3.1.85). Catalysed by fatty acid synthase, animal type: 105145358, 105145528, FASN1, 105153178, 105153179, 105153181.
7. (3R)-3-Hydroxyhexanoyl-[acyl-carrier protein] <=> trans-Hex-2-enoyl-[acp]. (3R)-3-Hydroxyhexanoyl-[acyl-carrier protein] <=> trans-Hex-2-enoyl-[acp] + H2O (R04954, EC 2.3.1.85). Catalysed by fatty acid synthase, animal type: 105145358, 105145528, FASN1, 105153178, 105153179, 105153181.
8. trans-Hex-2-enoyl-[acp] <=> Hexanoyl-[acp]. Hexanoyl-[acp] + NADP+ <=> trans-Hex-2-enoyl-[acp] + NADPH + H+ (R04956, EC 2.3.1.85, 1.3.1.-). Catalysed by fatty acid synthase, animal type: 105145358, 105145528, FASN1, 105153178, 105153179, 105153181; mitochondrial enoyl-[acyl-carrier protein] reductase / trans-2-enoyl-CoA reductase: 105148680.
9. Hexanoyl-[acp] + Malonyl-[acyl-carrier protein] <=> 3-Oxooctanoyl-[acp]. Hexanoyl-[acp] + Malonyl-[acyl-carrier protein] <=> 3-Oxooctanoyl-[acp] + CO2 + Acyl-carrier protein (R04957, EC 2.3.1.179, 2.3.1.85). Catalysed by fatty acid synthase, animal type: 105145358, 105145528, FASN1, 105153178, 105153179, 105153181; 3-oxoacyl-[acyl-carrier-protein] synthase II: 105145368, 105149068, 105153180.
10. 3-Oxooctanoyl-[acp] <=> (3R)-3-Hydroxyoctanoyl-[acyl-carrier protein]. (3R)-3-Hydroxyoctanoyl-[acyl-carrier protein] + NADP+ <=> 3-Oxooctanoyl-[acp] + NADPH + H+ (R04536, EC 2.3.1.85). Catalysed by fatty acid synthase, animal type: 105145358, 105145528, FASN1, 105153178, 105153179, 105153181.
11. (3R)-3-Hydroxyoctanoyl-[acyl-carrier protein] <=> trans-Oct-2-enoyl-[acp]. (3R)-3-Hydroxyoctanoyl-[acyl-carrier protein] <=> trans-Oct-2-enoyl-[acp] + H2O (R04537, EC 2.3.1.85). Catalysed by fatty acid synthase, animal type: 105145358, 105145528, FASN1, 105153178, 105153179, 105153181.
12. trans-Oct-2-enoyl-[acp] <=> Octanoyl-[acp]. Octanoyl-[acp] + NADP+ <=> trans-Oct-2-enoyl-[acp] + NADPH + H+ (R04959, EC 2.3.1.85, 1.3.1.-). Catalysed by fatty acid synthase, animal type: 105145358, 105145528, FASN1, 105153178, 105153179, 105153181; mitochondrial enoyl-[acyl-carrier protein] reductase / trans-2-enoyl-CoA reductase: 105148680.
13. Octanoyl-[acp] + Malonyl-[acyl-carrier protein] <=> 3-Oxodecanoyl-[acp]. Octanoyl-[acp] + Malonyl-[acyl-carrier protein] <=> 3-Oxodecanoyl-[acp] + CO2 + Acyl-carrier protein (R04960, EC 2.3.1.179, 2.3.1.85). Catalysed by fatty acid synthase, animal type: 105145358, 105145528, FASN1, 105153178, 105153179, 105153181; 3-oxoacyl-[acyl-carrier-protein] synthase II: 105145368, 105149068, 105153180.
14. 3-Oxodecanoyl-[acp] <=> (3R)-3-Hydroxydecanoyl-[acyl-carrier protein]. (3R)-3-Hydroxydecanoyl-[acyl-carrier protein] + NADP+ <=> 3-Oxodecanoyl-[acp] + NADPH (R04534, EC 2.3.1.85). Catalysed by fatty acid synthase, animal type: 105145358, 105145528, FASN1, 105153178, 105153179, 105153181.
15. (3R)-3-Hydroxydecanoyl-[acyl-carrier protein] <=> trans-Dec-2-enoyl-[acp]. (3R)-3-Hydroxydecanoyl-[acyl-carrier protein] <=> trans-Dec-2-enoyl-[acp] + H2O (R04535, EC 2.3.1.85). Catalysed by fatty acid synthase, animal type: 105145358, 105145528, FASN1, 105153178, 105153179, 105153181.
16. trans-Dec-2-enoyl-[acp] <=> Decanoyl-[acp]. Decanoyl-[acp] + NADP+ <=> trans-Dec-2-enoyl-[acp] + NADPH + H+ (R04962, EC 2.3.1.85, 1.3.1.-). Catalysed by fatty acid synthase, animal type: 105145358, 105145528, FASN1, 105153178, 105153179, 105153181; mitochondrial enoyl-[acyl-carrier protein] reductase / trans-2-enoyl-CoA reductase: 105148680.
17. Decanoyl-[acp] + Malonyl-[acyl-carrier protein] <=> 3-Oxododecanoyl-[acp]. Decanoyl-[acp] + Malonyl-[acyl-carrier protein] <=> 3-Oxododecanoyl-[acp] + CO2 + Acyl-carrier protein (R04963, EC 2.3.1.179, 2.3.1.85). Catalysed by fatty acid synthase, animal type: 105145358, 105145528, FASN1, 105153178, 105153179, 105153181; 3-oxoacyl-[acyl-carrier-protein] synthase II: 105145368, 105149068, 105153180.
18. 3-Oxododecanoyl-[acp] <=> (3R)-3-Hydroxydodecanoyl-[acyl-carrier protein]. (3R)-3-Hydroxydodecanoyl-[acyl-carrier protein] + NADP+ <=> 3-Oxododecanoyl-[acp] + NADPH + H+ (R04964, EC 2.3.1.85). Catalysed by fatty acid synthase, animal type: 105145358, 105145528, FASN1, 105153178, 105153179, 105153181.
19. (3R)-3-Hydroxydodecanoyl-[acyl-carrier protein] <=> trans-Dodec-2-enoyl-[acp]. (3R)-3-Hydroxydodecanoyl-[acyl-carrier protein] <=> trans-Dodec-2-enoyl-[acp] + H2O (R04965, EC 2.3.1.85). Catalysed by fatty acid synthase, animal type: 105145358, 105145528, FASN1, 105153178, 105153179, 105153181.
20. trans-Dodec-2-enoyl-[acp] <=> Dodecanoyl-[acyl-carrier protein]. Dodecanoyl-[acyl-carrier protein] + NADP+ <=> trans-Dodec-2-enoyl-[acp] + NADPH + H+ (R04725, EC 2.3.1.85, 1.3.1.-). Catalysed by fatty acid synthase, animal type: 105145358, 105145528, FASN1, 105153178, 105153179, 105153181; mitochondrial enoyl-[acyl-carrier protein] reductase / trans-2-enoyl-CoA reductase: 105148680.
21. Dodecanoyl-[acyl-carrier protein] + Malonyl-[acyl-carrier protein] <=> 3-Oxotetradecanoyl-[acp]. Dodecanoyl-[acyl-carrier protein] + Malonyl-[acyl-carrier protein] <=> 3-Oxotetradecanoyl-[acp] + CO2 + Acyl-carrier protein (R04726, EC 2.3.1.179, 2.3.1.85). Catalysed by fatty acid synthase, animal type: 105145358, 105145528, FASN1, 105153178, 105153179, 105153181; 3-oxoacyl-[acyl-carrier-protein] synthase II: 105145368, 105149068, 105153180.
22. 3-Oxotetradecanoyl-[acp] <=> (3R)-3-Hydroxytetradecanoyl-[acyl-carrier protein]. (3R)-3-Hydroxytetradecanoyl-[acyl-carrier protein] + NADP+ <=> 3-Oxotetradecanoyl-[acp] + NADPH + H+ (R04566, EC 2.3.1.85). Catalysed by fatty acid synthase, animal type: 105145358, 105145528, FASN1, 105153178, 105153179, 105153181.
23. (3R)-3-Hydroxytetradecanoyl-[acyl-carrier protein] <=> trans-Tetradec-2-enoyl-[acp]. (3R)-3-Hydroxytetradecanoyl-[acyl-carrier protein] <=> trans-Tetradec-2-enoyl-[acp] + H2O (R04568, EC 2.3.1.85). Catalysed by fatty acid synthase, animal type: 105145358, 105145528, FASN1, 105153178, 105153179, 105153181.
24. trans-Tetradec-2-enoyl-[acp] <=> Tetradecanoyl-[acp]. Tetradecanoyl-[acp] + NADP+ <=> trans-Tetradec-2-enoyl-[acp] + NADPH + H+ (R04967, EC 2.3.1.85, 1.3.1.-). Catalysed by fatty acid synthase, animal type: 105145358, 105145528, FASN1, 105153178, 105153179, 105153181; mitochondrial enoyl-[acyl-carrier protein] reductase / trans-2-enoyl-CoA reductase: 105148680.
25. Tetradecanoyl-[acp] + Malonyl-[acyl-carrier protein] <=> 3-Oxohexadecanoyl-[acp]. Tetradecanoyl-[acp] + Malonyl-[acyl-carrier protein] <=> 3-Oxohexadecanoyl-[acp] + CO2 + Acyl-carrier protein (R04968, EC 2.3.1.179, 2.3.1.85). Catalysed by fatty acid synthase, animal type: 105145358, 105145528, FASN1, 105153178, 105153179, 105153181; 3-oxoacyl-[acyl-carrier-protein] synthase II: 105145368, 105149068, 105153180.
26. 3-Oxohexadecanoyl-[acp] <=> (3R)-3-Hydroxypalmitoyl-[acyl-carrier protein]. (3R)-3-Hydroxypalmitoyl-[acyl-carrier protein] + NADP+ <=> 3-Oxohexadecanoyl-[acp] + NADPH + H+ (R04543, EC 2.3.1.85). Catalysed by fatty acid synthase, animal type: 105145358, 105145528, FASN1, 105153178, 105153179, 105153181.
27. (3R)-3-Hydroxypalmitoyl-[acyl-carrier protein] <=> trans-Hexadec-2-enoyl-[acp]. (3R)-3-Hydroxypalmitoyl-[acyl-carrier protein] <=> trans-Hexadec-2-enoyl-[acp] + H2O (R04544, EC 2.3.1.85). Catalysed by fatty acid synthase, animal type: 105145358, 105145528, FASN1, 105153178, 105153179, 105153181.
28. trans-Hexadec-2-enoyl-[acp] <=> Hexadecanoyl-[acp]. Hexadecanoyl-[acp] + NADP+ <=> trans-Hexadec-2-enoyl-[acp] + NADPH + H+ (R04970, EC 2.3.1.85, 1.3.1.-). Catalysed by fatty acid synthase, animal type: 105145358, 105145528, FASN1, 105153178, 105153179, 105153181; mitochondrial enoyl-[acyl-carrier protein] reductase / trans-2-enoyl-CoA reductase: 105148680.

## Reaction sequence 2 (genes listed for only part of it)
1. Palmitoyl-CoA <=> trans-Hexadec-2-enoyl-CoA. Palmitoyl-CoA + FAD <=> trans-Hexadec-2-enoyl-CoA + FADH2 (R01279, EC 1.3.3.6, 1.3.8.7, 1.3.8.9). Catalysed by acyl-CoA oxidase: 105143907, 105145346; acyl-CoA dehydrogenase: Mcad (105145806); very long chain acyl-CoA dehydrogenase: Acadvl (105149521).
2. trans-Hexadec-2-enoyl-CoA <=> (S)-3-Hydroxyhexadecanoyl-CoA. (S)-3-Hydroxyhexadecanoyl-CoA <=> trans-Hexadec-2-enoyl-CoA + H2O (R04738, EC 4.2.1.17). Catalysed by enoyl-CoA hydratase: Echs1 (105149968); enoyl-CoA hydratase / long-chain 3-hydroxyacyl-CoA dehydrogenase: Mtpalpha (105152057).
3. (S)-3-Hydroxyhexadecanoyl-CoA <=> 3-Oxopalmitoyl-CoA. (S)-3-Hydroxyhexadecanoyl-CoA + NAD+ <=> 3-Oxopalmitoyl-CoA + NADH + H+ (R04737, EC 1.1.1.211). Catalysed by enoyl-CoA hydratase / long-chain 3-hydroxyacyl-CoA dehydrogenase: Mtpalpha.
4. 3-Oxopalmitoyl-CoA <=> Tetradecanoyl-CoA + Acetyl-CoA. Tetradecanoyl-CoA + Acetyl-CoA <=> CoA + 3-Oxopalmitoyl-CoA (R03991, EC 2.3.1.16). Catalysed by acetyl-CoA acyltransferase 2: yip2 (105155078); acetyl-CoA acyltransferase: Mtpbeta (105152757).
5. Tetradecanoyl-CoA <=> trans-Tetradec-2-enoyl-CoA. Tetradecanoyl-CoA + FAD <=> trans-Tetradec-2-enoyl-CoA + FADH2 (R03990, EC 1.3.3.6, 1.3.8.7, 1.3.8.9). Catalysed by acyl-CoA oxidase: 105143907, 105145346; acyl-CoA dehydrogenase: Mcad; very long chain acyl-CoA dehydrogenase: Acadvl.
6. trans-Tetradec-2-enoyl-CoA <=> (S)-3-Hydroxytetradecanoyl-CoA. (S)-3-Hydroxytetradecanoyl-CoA <=> trans-Tetradec-2-enoyl-CoA + H2O (R04740, EC 4.2.1.17). Catalysed by enoyl-CoA hydratase: Echs1; enoyl-CoA hydratase / long-chain 3-hydroxyacyl-CoA dehydrogenase: Mtpalpha.
7. (S)-3-Hydroxytetradecanoyl-CoA <=> 3-Oxotetradecanoyl-CoA. (S)-3-Hydroxytetradecanoyl-CoA + NAD+ <=> 3-Oxotetradecanoyl-CoA + NADH (R04739, EC 1.1.1.211). Catalysed by enoyl-CoA hydratase / long-chain 3-hydroxyacyl-CoA dehydrogenase: Mtpalpha.
8. 3-Oxotetradecanoyl-CoA <=> Lauroyl-CoA + Acetyl-CoA. Lauroyl-CoA + Acetyl-CoA <=> CoA + 3-Oxotetradecanoyl-CoA (R03858, EC 2.3.1.16). Catalysed by acetyl-CoA acyltransferase 2: yip2; acetyl-CoA acyltransferase: Mtpbeta.
9. Lauroyl-CoA <=> 2-trans-Dodecenoyl-CoA. Lauroyl-CoA + FAD <=> 2-trans-Dodecenoyl-CoA + FADH2 (R03857, EC 1.3.3.6, 1.3.8.7). Catalysed by acyl-CoA oxidase: 105143907, 105145346; acyl-CoA dehydrogenase: Mcad.
10. 2-trans-Dodecenoyl-CoA <=> (S)-3-Hydroxydodecanoyl-CoA. (S)-3-Hydroxydodecanoyl-CoA <=> 2-trans-Dodecenoyl-CoA + H2O (R04170, EC 4.2.1.17). Catalysed by enoyl-CoA hydratase: Echs1; enoyl-CoA hydratase / long-chain 3-hydroxyacyl-CoA dehydrogenase: Mtpalpha.
11. (S)-3-Hydroxydodecanoyl-CoA <=> 3-Oxododecanoyl-CoA. (S)-3-Hydroxydodecanoyl-CoA + NAD+ <=> 3-Oxododecanoyl-CoA + NADH + H+ (R04741, EC 1.1.1.211). Catalysed by enoyl-CoA hydratase / long-chain 3-hydroxyacyl-CoA dehydrogenase: Mtpalpha.
12. 3-Oxododecanoyl-CoA <=> Decanoyl-CoA + Acetyl-CoA. Decanoyl-CoA + Acetyl-CoA <=> CoA + 3-Oxododecanoyl-CoA (R04742, EC 2.3.1.16). Catalysed by acetyl-CoA acyltransferase 2: yip2; acetyl-CoA acyltransferase: Mtpbeta.
13. Decanoyl-CoA <=> trans-Dec-2-enoyl-CoA. Decanoyl-CoA + FAD <=> trans-Dec-2-enoyl-CoA + FADH2 (R04754, EC 1.3.3.6, 1.3.8.7). Catalysed by acyl-CoA oxidase: 105143907, 105145346; acyl-CoA dehydrogenase: Mcad.
14. trans-Dec-2-enoyl-CoA <=> (S)-Hydroxydecanoyl-CoA. (S)-Hydroxydecanoyl-CoA <=> trans-Dec-2-enoyl-CoA + H2O (R04744, EC 4.2.1.17). Catalysed by enoyl-CoA hydratase: Echs1; enoyl-CoA hydratase / long-chain 3-hydroxyacyl-CoA dehydrogenase: Mtpalpha.
15. (S)-Hydroxydecanoyl-CoA <=> 3-Oxodecanoyl-CoA. (S)-Hydroxydecanoyl-CoA + NAD+ <=> 3-Oxodecanoyl-CoA + NADH + H+ (R04743, EC 1.1.1.211). Catalysed by enoyl-CoA hydratase / long-chain 3-hydroxyacyl-CoA dehydrogenase: Mtpalpha.
16. 3-Oxodecanoyl-CoA <=> Octanoyl-CoA + Acetyl-CoA. Octanoyl-CoA + Acetyl-CoA <=> CoA + 3-Oxodecanoyl-CoA (R03778, EC 2.3.1.16). Catalysed by acetyl-CoA acyltransferase 2: yip2; acetyl-CoA acyltransferase: Mtpbeta.
17. Octanoyl-CoA <=> trans-Oct-2-enoyl-CoA. Octanoyl-CoA + FAD <=> trans-Oct-2-enoyl-CoA + FADH2 (R03777, EC 1.3.3.6, 1.3.8.7). Catalysed by acyl-CoA oxidase: 105143907, 105145346; acyl-CoA dehydrogenase: Mcad.
18. trans-Oct-2-enoyl-CoA <=> (S)-3-Hydroxyoctanoyl-CoA. (S)-3-Hydroxyoctanoyl-CoA <=> trans-Oct-2-enoyl-CoA + H2O (R04746, EC 4.2.1.17). Catalysed by enoyl-CoA hydratase: Echs1; enoyl-CoA hydratase / long-chain 3-hydroxyacyl-CoA dehydrogenase: Mtpalpha.
19. (S)-3-Hydroxyoctanoyl-CoA <=> 3-Oxooctanoyl-CoA. (S)-3-Hydroxyoctanoyl-CoA + NAD+ <=> 3-Oxooctanoyl-CoA + NADH + H+ (R04745, EC 1.1.1.211). Catalysed by enoyl-CoA hydratase / long-chain 3-hydroxyacyl-CoA dehydrogenase: Mtpalpha.
20. 3-Oxooctanoyl-CoA <=> Hexanoyl-CoA + Acetyl-CoA. Hexanoyl-CoA + Acetyl-CoA <=> CoA + 3-Oxooctanoyl-CoA (R04747, EC 2.3.1.16). Catalysed by acetyl-CoA acyltransferase 2: yip2; acetyl-CoA acyltransferase: Mtpbeta.
21. Hexanoyl-CoA <=> trans-Hex-2-enoyl-CoA. Hexanoyl-CoA + FAD <=> trans-Hex-2-enoyl-CoA + FADH2 (R04751, EC 1.3.3.6, 1.3.8.1, 1.3.8.5, 1.3.8.7). Catalysed by acyl-CoA oxidase: 105143907, 105145346; butyryl-CoA dehydrogenase: Arc42 (105153957); acyl-CoA dehydrogenase: Mcad; short-chain 2-methylacyl-CoA dehydrogenase: 105143927.
22. trans-Hex-2-enoyl-CoA <=> (S)-Hydroxyhexanoyl-CoA. (S)-Hydroxyhexanoyl-CoA <=> trans-Hex-2-enoyl-CoA + H2O (R04749, EC 4.2.1.17). Catalysed by enoyl-CoA hydratase: Echs1; enoyl-CoA hydratase / long-chain 3-hydroxyacyl-CoA dehydrogenase: Mtpalpha.
23. (S)-Hydroxyhexanoyl-CoA <=> 3-Oxohexanoyl-CoA. (S)-Hydroxyhexanoyl-CoA + NAD+ <=> 3-Oxohexanoyl-CoA + NADH + H+ (R04748, EC 1.1.1.211). Catalysed by enoyl-CoA hydratase / long-chain 3-hydroxyacyl-CoA dehydrogenase: Mtpalpha.
24. 3-Oxohexanoyl-CoA <=> Butanoyl-CoA + Acetyl-CoA. Acetyl-CoA + Butanoyl-CoA <=> CoA + 3-Oxohexanoyl-CoA (R01177, EC 2.3.1.16, 2.3.1.9). Catalysed by acetyl-CoA C-acetyltransferase: Acat2 (105146432), Acat1 (105148031); acetyl-CoA acyltransferase 2: yip2; acetyl-CoA acyltransferase: Mtpbeta.
25. Butanoyl-CoA <=> Crotonoyl-CoA. Butanoyl-CoA + FAD <=> FADH2 + Crotonoyl-CoA (R01175, EC 1.3.3.6, 1.3.8.1, 1.3.8.7). Catalysed by acyl-CoA oxidase: 105143907, 105145346; butyryl-CoA dehydrogenase: Arc42; acyl-CoA dehydrogenase: Mcad; short-chain 2-methylacyl-CoA dehydrogenase: 105143927.
26. Crotonoyl-CoA <=> (S)-3-Hydroxybutanoyl-CoA. (S)-3-Hydroxybutanoyl-CoA <=> Crotonoyl-CoA + H2O (R03026, EC 4.2.1.17). Catalysed by enoyl-CoA hydratase: Echs1; enoyl-CoA hydratase / long-chain 3-hydroxyacyl-CoA dehydrogenase: Mtpalpha.
27. (S)-3-Hydroxybutanoyl-CoA <=> Acetoacetyl-CoA. Reaction R01975. No gene is listed for this step.
28. Acetoacetyl-CoA <=> Acetyl-CoA. 2 Acetyl-CoA <=> CoA + Acetoacetyl-CoA (R00238, EC 2.3.1.16, 2.3.1.9). Catalysed by acetyl-CoA C-acetyltransferase: Acat2, Acat1; acetyl-CoA acyltransferase 2: yip2; acetyl-CoA acyltransferase: Mtpbeta.

## Reaction sequence 3
1. Acyl-CoA + Acetyl-CoA => 3-Oxoacyl-CoA. Acyl-CoA + Acetyl-CoA <=> CoA + 3-Oxoacyl-CoA (R00391, EC 2.3.1.16). Catalysed by acetyl-CoA acyltransferase 2: yip2; acetyl-CoA acyltransferase: Mtpbeta.
2. 3-Oxoacyl-CoA => (3S)-3-Hydroxyacyl-CoA. (3S)-3-Hydroxyacyl-CoA + NAD+ <=> 3-Oxoacyl-CoA + NADH + H+ (R01778, EC 1.1.1.211). Catalysed by enoyl-CoA hydratase / long-chain 3-hydroxyacyl-CoA dehydrogenase: Mtpalpha.
3. (3S)-3-Hydroxyacyl-CoA => trans-2,3-Dehydroacyl-CoA. (3S)-3-Hydroxyacyl-CoA <=> trans-2,3-Dehydroacyl-CoA + H2O (R02685, EC 4.2.1.17). Catalysed by enoyl-CoA hydratase: Echs1; enoyl-CoA hydratase / long-chain 3-hydroxyacyl-CoA dehydrogenase: Mtpalpha.
4. trans-2,3-Dehydroacyl-CoA => Acyl-CoA. Acyl-CoA + NADP+ <=> trans-2,3-Dehydroacyl-CoA + NADPH + H+ (R07162, EC 1.3.1.38). Catalysed by mitochondrial enoyl-[acyl-carrier protein] reductase / trans-2-enoyl-CoA reductase: 105148680.
5. From the substrate of step 1: Butanoyl-CoA + Acetyl-CoA <=> 3-Oxohexanoyl-CoA. Reaction R01177 (Acat2, Acat1, yip2, Mtpbeta), as in step 24 of reaction sequence 2.
6. 3-Oxohexanoyl-CoA <=> (S)-Hydroxyhexanoyl-CoA. Reaction R04748 (Mtpalpha), as in step 23 of reaction sequence 2.
7. (S)-Hydroxyhexanoyl-CoA <=> trans-Hex-2-enoyl-CoA. Reaction R04749 (Echs1, Mtpalpha), as in step 22 of reaction sequence 2.
8. trans-Hex-2-enoyl-CoA <=> Hexanoyl-CoA. trans-Hex-2-enoyl-CoA + NADPH + H+ <=> Hexanoyl-CoA + NADP+ (R06985, EC 1.3.1.38). Catalysed by mitochondrial enoyl-[acyl-carrier protein] reductase / trans-2-enoyl-CoA reductase: 105148680.
9. Hexanoyl-CoA + Acetyl-CoA <=> 3-Oxooctanoyl-CoA. Reaction R04747 (yip2, Mtpbeta), as in step 20 of reaction sequence 2.
10. 3-Oxooctanoyl-CoA <=> (S)-3-Hydroxyoctanoyl-CoA. Reaction R04745 (Mtpalpha), as in step 19 of reaction sequence 2.
11. (S)-3-Hydroxyoctanoyl-CoA <=> trans-Oct-2-enoyl-CoA. Reaction R04746 (Echs1, Mtpalpha), as in step 18 of reaction sequence 2.
12. trans-Oct-2-enoyl-CoA <=> Octanoyl-CoA. Octanoyl-CoA + NADP+ <=> trans-Oct-2-enoyl-CoA + NADPH + H+ (R03776, EC 1.3.1.38). Catalysed by mitochondrial enoyl-[acyl-carrier protein] reductase / trans-2-enoyl-CoA reductase: 105148680.
13. Octanoyl-CoA + Acetyl-CoA <=> 3-Oxodecanoyl-CoA. Reaction R03778 (yip2, Mtpbeta), as in step 16 of reaction sequence 2.
14. 3-Oxodecanoyl-CoA <=> (S)-Hydroxydecanoyl-CoA. Reaction R04743 (Mtpalpha), as in step 15 of reaction sequence 2.
15. (S)-Hydroxydecanoyl-CoA <=> trans-Dec-2-enoyl-CoA. Reaction R04744 (Echs1, Mtpalpha), as in step 14 of reaction sequence 2.
16. trans-Dec-2-enoyl-CoA <=> Decanoyl-CoA. Decanoyl-CoA + NADP+ <=> trans-Dec-2-enoyl-CoA + NADPH + H+ (R04753, EC 1.3.1.38). Catalysed by mitochondrial enoyl-[acyl-carrier protein] reductase / trans-2-enoyl-CoA reductase: 105148680.
17. Decanoyl-CoA + Acetyl-CoA <=> 3-Oxododecanoyl-CoA. Reaction R04742 (yip2, Mtpbeta), as in step 12 of reaction sequence 2.
18. 3-Oxododecanoyl-CoA <=> (S)-3-Hydroxydodecanoyl-CoA. Reaction R04741 (Mtpalpha), as in step 11 of reaction sequence 2.
19. (S)-3-Hydroxydodecanoyl-CoA <=> 2-trans-Dodecenoyl-CoA. Reaction R04170 (Echs1, Mtpalpha), as in step 10 of reaction sequence 2.
20. 2-trans-Dodecenoyl-CoA <=> Lauroyl-CoA. Lauroyl-CoA + NADP+ <=> 2-trans-Dodecenoyl-CoA + NADPH + H+ (R03856, EC 1.3.1.38). Catalysed by mitochondrial enoyl-[acyl-carrier protein] reductase / trans-2-enoyl-CoA reductase: 105148680.
21. Lauroyl-CoA + Acetyl-CoA <=> 3-Oxotetradecanoyl-CoA. Reaction R03858 (yip2, Mtpbeta), as in step 8 of reaction sequence 2.
22. 3-Oxotetradecanoyl-CoA <=> (S)-3-Hydroxytetradecanoyl-CoA. Reaction R04739 (Mtpalpha), as in step 7 of reaction sequence 2.
23. (S)-3-Hydroxytetradecanoyl-CoA <=> trans-Tetradec-2-enoyl-CoA. Reaction R04740 (Echs1, Mtpalpha), as in step 6 of reaction sequence 2.
24. trans-Tetradec-2-enoyl-CoA <=> Tetradecanoyl-CoA. Tetradecanoyl-CoA + NADP+ <=> trans-Tetradec-2-enoyl-CoA + NADPH + H+ (R03989, EC 1.3.1.38). Catalysed by mitochondrial enoyl-[acyl-carrier protein] reductase / trans-2-enoyl-CoA reductase: 105148680.
25. Tetradecanoyl-CoA + Acetyl-CoA <=> 3-Oxopalmitoyl-CoA. Reaction R03991 (yip2, Mtpbeta), as in step 4 of reaction sequence 2.
26. 3-Oxopalmitoyl-CoA <=> (S)-3-Hydroxyhexadecanoyl-CoA. Reaction R04737 (Mtpalpha), as in step 3 of reaction sequence 2.
27. (S)-3-Hydroxyhexadecanoyl-CoA <=> trans-Hexadec-2-enoyl-CoA. Reaction R04738 (Echs1, Mtpalpha), as in step 2 of reaction sequence 2.
28. trans-Hexadec-2-enoyl-CoA <=> Palmitoyl-CoA. Palmitoyl-CoA + NADP+ <=> trans-Hexadec-2-enoyl-CoA + NADPH + H+ (R01278, EC 1.3.1.38). Catalysed by mitochondrial enoyl-[acyl-carrier protein] reductase / trans-2-enoyl-CoA reductase: 105148680.

## Reaction sequence 4
1. Dolichyl phosphate <=> N-Acetyl-D-glucosaminyldiphosphodolichol. UDP-N-acetyl-alpha-D-glucosamine + Dolichyl phosphate <=> UMP + N-Acetyl-D-glucosaminyldiphosphodolichol (R05969, EC 2.7.8.15). Catalysed by UDP-N-acetylglucosamine--dolichyl-phosphate N-acetylglucosaminephosphotransferase: Alg7 (105154064).
2. N-Acetyl-D-glucosaminyldiphosphodolichol <=> N,N'-Chitobiosyldiphosphodolichol. UDP-N-acetyl-D-glucosamine + N-Acetyl-D-glucosaminyldiphosphodolichol <=> UDP + N,N'-Chitobiosyldiphosphodolichol (R05970, EC 2.4.1.141). Catalysed by beta-1,4-N-acetylglucosaminyltransferase: Alg13 (105146392); beta-1,4-N-acetylglucosaminyltransferase: Alg14 (105154657).
3. N,N'-Chitobiosyldiphosphodolichol <=> (GlcNAc)2 (Man)1 (PP-Dol)1. GDP-D-mannose + N,N'-Chitobiosyldiphosphodolichol <=> GDP + G00003 (R05972, EC 2.4.1.142). Catalysed by beta-1,4-mannosyltransferase: 105152616.
4. (GlcNAc)2 (Man)1 (PP-Dol)1 <=> (GlcNAc)2 (Man)2 (PP-Dol)1. GDP-D-mannose + G00003 <=> GDP + G00004 (R05973, EC 2.4.1.132). Catalysed by alpha-1,3/alpha-1,6-mannosyltransferase: Alg2 (105149006).
5. (GlcNAc)2 (Man)2 (PP-Dol)1 <=> (GlcNAc)2 (Man)3 (PP-Dol)1. GDP-D-mannose + G00004 <=> GDP + G00005 (R06238, EC 2.4.1.257). Catalysed by alpha-1,3/alpha-1,6-mannosyltransferase: Alg2.
6. (GlcNAc)2 (Man)3 (PP-Dol)1 <=> (GlcNAc)2 (Man)4 (PP-Dol)1. G00005 + GDP-D-mannose <=> G10526 + GDP (R06127, EC 2.4.1.131). Catalysed by alpha-1,2-mannosyltransferase: Alg11 (105143841).
7. (GlcNAc)2 (Man)4 (PP-Dol)1 <=> (GlcNAc)2 (Man)5 (PP-Dol)1. G10526 + GDP-D-mannose <=> G00006 + GDP (R06128, EC 2.4.1.131). Catalysed by alpha-1,2-mannosyltransferase: Alg11.
8. (GlcNAc)2 (Man)5 (PP-Dol)1 <=> (GlcNAc)2 (Man)6 (PP-Dol)1. Dolichyl phosphate D-mannose + G00006 <=> Dolichyl phosphate + G10595 (R06258, EC 2.4.1.258). Catalysed by alpha-1,3-mannosyltransferase: Alg3 (105152598).
9. (GlcNAc)2 (Man)6 (PP-Dol)1 <=> (GlcNAc)2 (Man)7 (PP-Dol)1. Dolichyl phosphate D-mannose + G10595 <=> Dolichyl phosphate + G10596 (R06259, EC 2.4.1.259). Catalysed by alpha-1,2-mannosyltransferase: Alg9 (105145211).
10. (GlcNAc)2 (Man)7 (PP-Dol)1 <=> (GlcNAc)2 (Man)8 (PP-Dol)1. Dolichyl phosphate D-mannose + G10596 <=> Dolichyl phosphate + G10597 (R06260, EC 2.4.1.260). Catalysed by alpha-1,6-mannosyltransferase: Alg12 (105151528).
11. (GlcNAc)2 (Man)8 (PP-Dol)1 <=> (GlcNAc)2 (Man)9 (PP-Dol)1. Dolichyl phosphate D-mannose + G10597 <=> Dolichyl phosphate + G00007 (R06261, EC 2.4.1.261). Catalysed by alpha-1,2-mannosyltransferase: Alg9.
12. From the substrate of step 1: Dolichyl phosphate <=> Dolichyl beta-D-glucosyl phosphate. UDP-glucose + Dolichyl phosphate <=> UDP + Dolichyl beta-D-glucosyl phosphate (R01005, EC 2.4.1.117). Catalysed by dolichyl-phosphate beta-glucosyltransferase: wol (105153947).
13. Dolichyl beta-D-glucosyl phosphate + (GlcNAc)2 (Man)9 (PP-Dol)1 <=> (Glc)1 (GlcNAc)2 (Man)9 (PP-Dol)1. Dolichyl D-glucosyl phosphate + G00007 <=> Dolichyl phosphate + G10598 (R06262, EC 2.4.1.267). Catalysed by alpha-1,3-glucosyltransferase: 105145883.
14. (Glc)1 (GlcNAc)2 (Man)9 (PP-Dol)1 <=> (Glc)2 (GlcNAc)2 (Man)9 (PP-Dol)1. Dolichyl D-glucosyl phosphate + G10598 <=> Dolichyl phosphate + G10599 (R06263, EC 2.4.1.265). Catalysed by alpha-1,3-glucosyltransferase: xit (105153200).
15. (Glc)2 (GlcNAc)2 (Man)9 (PP-Dol)1 <=> (Glc)3 (GlcNAc)2 (Man)9 (PP-Dol)1. Dolichyl D-glucosyl phosphate + G10599 <=> Dolichyl phosphate + G00008 (R06264, EC 2.4.1.256). Catalysed by alpha-1,2-glucosyltransferase: Alg10 (105154554).

## Reaction sequence 5
1. Acetyl-CoA + Oxaloacetate <=> Citrate. Citrate + CoA <=> Acetyl-CoA + H2O + Oxaloacetate (R00351, EC 2.3.3.1). Catalysed by citrate synthase: 105147773, kdn (105154492).
2. Citrate <=> Isocitrate. Citrate <=> cis-Aconitate + H2O (R01325, EC 4.2.1.3). Catalysed by aconitate hydratase: 105148173, 105152096. Then: Isocitrate <=> cis-Aconitate + H2O (R01900, EC 4.2.1.3). Catalysed by aconitate hydratase: 105148173, 105152096. Alternatively: Citrate <=> Isocitrate (R01324, EC 4.2.1.3). Catalysed by aconitate hydratase: 105148173, 105152096.
3. Isocitrate <=> 2-Oxoglutarate. Isocitrate + NADP+ <=> Oxalosuccinate + NADPH + H+ (R01899, EC 1.1.1.42). Catalysed by isocitrate dehydrogenase: 105154247. Then: Oxalosuccinate <=> 2-Oxoglutarate + CO2 (R00268, EC 1.1.1.42). Catalysed by isocitrate dehydrogenase: 105154247. Alternatively: Isocitrate + NADP+ <=> 2-Oxoglutarate + CO2 + NADPH + H+ (R00267, EC 1.1.1.42). Catalysed by isocitrate dehydrogenase: 105154247. Alternatively: Isocitrate + NAD+ <=> 2-Oxoglutarate + CO2 + NADH + H+ (R00709, EC 1.1.1.41). Catalysed by isocitrate dehydrogenase (NAD+): Idh3g (105146122), Idh3b (105147483), Idh3a (105150366).
4. 2-Oxoglutarate + Enzyme N6-(lipoyl)lysine => [Dihydrolipoyllysine-residue succinyltransferase] S-succinyldihydrolipoyllysine. 2-Oxoglutarate + Thiamin diphosphate <=> 3-Carboxy-1-hydroxypropyl-ThPP + CO2 (R00621, EC 1.2.4.2). Catalysed by 2-oxoglutarate dehydrogenase E1 component: 105147319, Nc73EF (105153478). Then: 3-Carboxy-1-hydroxypropyl-ThPP + Enzyme N6-(lipoyl)lysine <=> [Dihydrolipoyllysine-residue succinyltransferase] S-succinyldihydrolipoyllysine + Thiamin diphosphate (R03316, EC 1.2.4.2). Catalysed by 2-oxoglutarate dehydrogenase E1 component: 105147319, Nc73EF. Alternatively: 2-Oxoglutarate + Enzyme N6-(lipoyl)lysine <=> [Dihydrolipoyllysine-residue succinyltransferase] S-succinyldihydrolipoyllysine + CO2 (R01700, EC 1.2.4.2). Catalysed by 2-oxoglutarate dehydrogenase E1 component: 105147319, Nc73EF.
5. [Dihydrolipoyllysine-residue succinyltransferase] S-succinyldihydrolipoyllysine => Succinyl-CoA + Enzyme N6-(dihydrolipoyl)lysine. Succinyl-CoA + Enzyme N6-(dihydrolipoyl)lysine <=> CoA + [Dihydrolipoyllysine-residue succinyltransferase] S-succinyldihydrolipoyllysine (R02570, EC 2.3.1.61). Catalysed by 2-oxoglutarate dehydrogenase E2 component (dihydrolipoamide succinyltransferase): 105144144.
6. Enzyme N6-(dihydrolipoyl)lysine <=> Enzyme N6-(lipoyl)lysine. Enzyme N6-(dihydrolipoyl)lysine + NAD+ <=> Enzyme N6-(lipoyl)lysine + NADH + H+ (R07618, EC 1.8.1.4). Catalysed by dihydrolipoyl dehydrogenase: 105146605.
7. Succinyl-CoA <=> Succinate. GTP + Succinate + CoA <=> GDP + Orthophosphate + Succinyl-CoA (R00432, EC 6.2.1.4). Catalysed by succinyl-CoA synthetase alpha subunit: Scsalpha1 (105146393); succinyl-CoA synthetase beta subunit: 105147513, ScsbetaA (105148977), 105148979. Alternatively: ITP + Succinate + CoA <=> IDP + Orthophosphate + Succinyl-CoA (R00727, EC 6.2.1.4). Catalysed by succinyl-CoA synthetase alpha subunit: Scsalpha1; succinyl-CoA synthetase beta subunit: 105147513, ScsbetaA, 105148979.
8. Succinate <=> Fumarate. Quinone + Succinate <=> Hydroquinone + Fumarate (R02164, EC 1.3.5.1). Catalysed by succinate dehydrogenase (ubiquinone) flavoprotein subunit: SdhA (105151224), 105151236; succinate dehydrogenase (ubiquinone) iron-sulfur subunit: SdhB (105149467), 105151041; succinate dehydrogenase (ubiquinone) cytochrome b560 subunit: 105150305; succinate dehydrogenase (ubiquinone) membrane anchor subunit: SdhD (105150009).
9. Fumarate <=> (S)-Malate. (S)-Malate <=> Fumarate + H2O (R01082, EC 4.2.1.2). Catalysed by fumarate hydratase, class II: 105153257.
10. (S)-Malate <=> Oxaloacetate. (S)-Malate + NAD+ <=> Oxaloacetate + NADH + H+ (R00342, EC 1.1.1.37). Catalysed by malate dehydrogenase: Mdh1 (105146275); malate dehydrogenase: Mdh2 (105147593), 105152818.

## Reaction sequence 6
1. beta-D-Glucose 6-phosphate <=> D-Glucono-1,5-lactone 6-phosphate. beta-D-Glucose 6-phosphate + NADP+ <=> D-Glucono-1,5-lactone 6-phosphate + NADPH + H+ (R02736, EC 1.1.1.363, 1.1.1.49). Catalysed by glucose-6-phosphate 1-dehydrogenase: Zw (105143160). Alternatively: beta-D-Glucose 6-phosphate + NAD+ <=> D-Glucono-1,5-lactone 6-phosphate + NADH + H+ (R10907, EC 1.1.1.363). Catalysed by glucose-6-phosphate 1-dehydrogenase: Zw.

The pathway described above: Metabolic pathways - Acromyrmex echinatior (Panamanian leafcutter ant)
KEGG pathway aec01100
Class: Pathway map
